AGORA2 Streptococcus agalactiae GB00548: Purine synthesis
Organism: Streptococcus agalactiae GB00548
11 reactions and 11 genes.

1. adenylsuccinate lyase (ADSL1r), EC 4.3.2.2
   N6-(1,2-Dicarboxyethyl)-AMP <-> AMP + Fumarate  (cytosol)
   Genes: (WP_000893937.1 or SAG0327_RS116525) or (WP_000893937.1 or SAG0327_RS116525)

2. adenylosuccinate lyase (ADSL2r), EC 4.3.2.2
   (S)-2-[5-Amino-1-(5-phospho-D-ribosyl)imidazole-4-carboxamido]succinate <-> 5-Amino-1-(5-Phospho-D-ribosyl)imidazole-4-carboxamide + Fumarate  (cytosol)
   Genes: (WP_000893937.1 or SAG0327_RS116525) or (SAG0327_RS116525 or WP_000893937.1)

3. Phosphoribosylaminoimidazolecarboxamide Formyltransferase (AICART), EC 2.1.2.3
   10-Formyltetrahydrofolate + 5-Amino-1-(5-Phospho-D-ribosyl)imidazole-4-carboxamide <-> 5-Formamido-1-(5-phospho-D-ribosyl)imidazole-4-carboxamide + 5,6,7,8-Tetrahydrofolate  (cytosol)
   Genes: 1154918.3.810_12.peg

4. IMP Cyclohydrolase (IMPC), EC 2.1.2.3, 3.5.4.10
   Water + IMP <-> 5-Formamido-1-(5-phospho-D-ribosyl)imidazole-4-carboxamide  (cytosol)
   Genes: 1154918.3.810_12.peg

5. Glutamine Phosphoribosyldiphosphate Amidotransferase (GLUPRT), EC 2.4.2.14
   L-glutamine + Water + 5-Phospho-alpha-D-ribose 1-diphosphate -> L-glutamate + Diphosphate + 5-Phospho-beta-D-ribosylamine  (cytosol)
   Genes: 1154918.3.814.peg

6. phosphoribosylglycinamide synthetase (PRAGS), EC 6.3.4.13
   ATP + Glycine + 5-Phospho-beta-D-ribosylamine -> ADP + N1-(5-Phospho-D-ribosyl)glycinamide + proton + hydrogenphosphate  (cytosol)
   Genes: 1154918.3.797.peg

7. phosphoribosylglycinamide formyltransferase, irreversible (GARFTi), EC 2.1.2.2
   10-Formyltetrahydrofolate + N1-(5-Phospho-D-ribosyl)glycinamide -> N2-Formyl-N1-(5-phospho-D-ribosyl)glycinamide + proton + 5,6,7,8-Tetrahydrofolate  (cytosol)
   Genes: 1154918.3.812_3.peg

8. Phosphoribosylformylglycinamidine Synthase (PRFGS), EC 6.3.5.3
   ATP + N2-Formyl-N1-(5-phospho-D-ribosyl)glycinamide + L-glutamine + Water -> ADP + 2-(Formamido)-N1-(5-phospho-D-ribosyl)acetamidine + L-glutamate + proton + hydrogenphosphate  (cytosol)
   Genes: 1154918.3.815_5_6.peg or 1154918.3.815_5_6.peg

9. phosphoribosylaminoimidazole synthase (PRAIS), EC 6.3.3.1
   ATP + 2-(Formamido)-N1-(5-phospho-D-ribosyl)acetamidine -> ADP + 5-amino-1-(5-phospho-D-ribosyl)imidazole + 2 proton + hydrogenphosphate  (cytosol)
   Genes: 1154918.3.813_8.peg

10. Phosphoribosylaminoimidazole carboxylase (AIRC4), EC 4.1.1.21
   5-amino-1-(5-phospho-D-ribosyl)imidazole + ATP + Bicarbonate -> 5-amino-1-(5-phospho-D-ribosyl)imidazole-4-carboxylate + ADP + proton + hydrogenphosphate  (cytosol)
   Genes: 1154918.3.795_9.peg or 1154918.3.796_22.peg

11. phosphoribosylaminoimidazolesuccinocarboxamide synthase (PRASCSi), EC 6.3.2.6
   5-amino-1-(5-phospho-D-ribosyl)imidazole-4-carboxylate + L-aspartate + ATP -> (S)-2-[5-Amino-1-(5-phospho-D-ribosyl)imidazole-4-carboxamido]succinate + ADP + proton + hydrogenphosphate  (cytosol)
   Genes: 1154918.3.816_10.peg

Genes: WP_000893937.1, SAG0327_RS116525, 1154918.3.810_12.peg, 1154918.3.795_9.peg, 1154918.3.796_22.peg, 1154918.3.812_3.peg, 1154918.3.814.peg, 1154918.3.797.peg, 1154918.3.813_8.peg, 1154918.3.816_10.peg, 1154918.3.815_5_6.peg